Riboflavin metabolism in Saccharomyces cerevisiae S288C
Subsystem of Model Exported from COBRA Toolbox (hongzhonglu/yeast_GEM_multi_omics_analysis), a genome-scale metabolic model of Saccharomyces cerevisiae S288C. It holds 9 reactions and 8 genes.

- D-ribulose 5-phosphate => 2-hydroxy-3-oxobutyl phosphate + formate + H+ in the cytoplasm. 3,4-dihydroxy-2-butanone-4-phosphate synthase, encoded by RIB3 [YDR487C].
- 2-hydroxy-3-oxobutyl phosphate + 5-amino-6-(D-ribitylamino)uracil => 6,7-dimethyl-8-(1-D-ribityl)lumazine + H+ + 2 H2O + phosphate in the cytoplasm. riboflavin synthase, encoded by RIB4 [YOL143C]. model.S(601,738) curated (PR #222)
- 2 6,7-dimethyl-8-(1-D-ribityl)lumazine + H+ => 5-amino-6-(D-ribitylamino)uracil + riboflavin in the cytoplasm. riboflavin synthase, encoded by RIB5 [YBR256C]. model.S(601,739) curated (PR #222)
- FMN + H2O <=> phosphate + riboflavin in the cytoplasm. riboflavin-5-phosphate phosphohydrolase, encoded by DIA3 [YDL024C]. added after new annotation (PR #142)
- ATP + FMN + H+ => diphosphate + FAD in the cytoplasm. FMN adenylyltransferase, encoded by FAD1 [YDL045C].
- GTP + 3 H2O => 2,5-diamino-4-hydroxy-6-(5-phosphoribosylamino)pyrimidine + diphosphate + formate + 2 H+ in the cytoplasm. GTP cyclohydrolase II, encoded by RIB1 [YBL033C].
- 2,5-diamino-4-hydroxy-6-(5-phosphoribosylamino)pyrimidine + H+ + NADPH => 2,5-diamino-6-(5-phosphono)ribitylamino-4(3H)-pyrimidinone + NADP(+) in the cytoplasm. 2,5-diamino-6-ribosylamino-4(3H)-pyrimidinone 5'-phosphate reductase (NADPH), encoded by RIB7 [YBR153W].
- 2,5-diamino-6-(5-phosphono)ribitylamino-4(3H)-pyrimidinone + H+ + H2O => 5-amino-6-(5-phosphoribitylamino)uracil + ammonium in the cytoplasm. 2,5-diamino-6-ribitylamino-4(3H)-pyrimidinone 5'-phosphate deaminase, encoded by RIB2 [YOL066C]. KEGG ID curated (PR #220)
- 5-amino-6-(5-phosphoribitylamino)uracil + H2O => 5-amino-6-(D-ribitylamino)uracil + phosphate in the cytoplasm. pyrimidine phosphatase, no gene assigned.